NL_bin_34_pep (JianfengLiu1/Biohydrogen_GEMs_iMeta): Pyruvate metabolism
Organism: an organism or community that the file does not name
4 reactions and 8 genes.
The model file names no subsystems; reactions are grouped by the subsystem or pathway that their identifiers have in BiGG, VMH, KEGG or MetaCyc, so a group may be only a fragment of its pathway.

- Acetate + ATP ⇌ Acetyl phosphate + ADP in the cytosol. Acetate kinase (EC 2.7.2.1, 2.7.2.15), encoded by NL_bin_34_GM002274.
- Acetyl-CoA + Phosphate ⇌ Acetyl phosphate + CoA in the cytosol. Phosphotransacetylase (EC 2.3.1.8), encoded by NL_bin_34_GM002273 or NL_bin_34_GM002275.
- Hydroxy ethyl Thiamin diphosphate + Lipoamide ⇌ S-Acetyldihydrolipoamide + Thiamine diphosphate in the cytosol. 2-alpha-Hydroxyethylthiamine diphosphate lipoamide, encoded by NL_bin_34_GM001369 or NL_bin_34_GM002188.
- ATP [cytosol] + H2O [cytosol] + Sodium [cytosol] → ADP [cytosol] + H+ [cytosol] + Sodium [extracellular space] + Phosphate [cytosol]. Sodium transport out via ABC system (EC 3.6.3.15, 3.6.3.7), encoded by NL_bin_34_GM000479 or (NL_bin_34_GM001986 and NL_bin_34_GM001987).

Genes: NL_bin_34_GM002274, NL_bin_34_GM001369, NL_bin_34_GM002188, NL_bin_34_GM000479, NL_bin_34_GM001986, NL_bin_34_GM001987, NL_bin_34_GM002273, NL_bin_34_GM002275